One subsystem of AGORA2 Bacteroides vulgatus ERR2230086, a genome-scale metabolic model of Bacteroides vulgatus ERR2230086, version 2.01: 104 reactions and 13 genes.

1. 1-tetradecanoyl-sn-glycerol 3-phosphate O-acyltransferase (n-C12:0), EC 2.3.1.51
   1-acyl-sn-glycerol 3-phosphate(2-) + Dodecanoyl-ACP (n-C12:0ACP) => acyl carrier protein + 1,2-didodecanoyl-sn-glycerol 3-phosphate  (cytosol)
   Genes: ERR2230086.contigs.RAST.CDS.4347

2. 2-methylbutanoyl-CoA[acyl-carrier-protein] transferase, EC 2.3.1.180
   2-methylbutanoyl-CoA(4-) + acyl carrier protein <=> 2-methylbutanoyl-ACP,2-methylbutyryl-ACP + CoA  (cytosol)
   Genes: ERR2230086.contigs.RAST.CDS.753

3. 14-methyl-hexa-decanoyl-ACP[acyl-carrier-protein] transferase, EC 2.3.1.180
   14-methyl-hexa-decanoyl-ACP + CoA <=> acyl carrier protein + fa12coa,Anteiso-C17:0 CoA Anteisoheptadecanoyl-CoA  (cytosol)
   Genes: ERR2230086.contigs.RAST.CDS.753

4. 12-methyl-tetra-decanoyl-ACP[acyl-carrier-protein] transferase, EC 2.3.1.180
   12-methyl-tetra-decanoyl-ACP + CoA <=> acyl carrier protein + fa4coa,Anteiso-C15:0 CoA Anteisopentadecanoyl-CoA  (cytosol)
   Genes: ERR2230086.contigs.RAST.CDS.753

5. 2-methylpropionyl-CoA[acyl-carrier-protein] transferase, EC 2.3.1.180
   acyl carrier protein + isobutyryl-CoA(4-) <=> 2-methylpropionyl-ACP,isobutyryl-ACP + CoA  (cytosol)
   Genes: ERR2230086.contigs.RAST.CDS.753

6. 14-methyl-pentadecanoyl-ACP[acyl-carrier-protein] transferase, EC 2.3.1.180
   14-methyl-pentadecanoyl-ACP + CoA <=> acyl carrier protein + fa6coa,Iso-C16:0 CoA Isohexadecanoyl-CoA  (cytosol)
   Genes: ERR2230086.contigs.RAST.CDS.753

7. 15-methyl-hexa-decanoyl-ACP[acyl-carrier-protein] transferase, EC 2.3.1.180
   15-methyl-hexa-decanoyl-ACP + CoA <=> acyl carrier protein + fa11coa, Iso-C17:0 CoA Isoheptadecanoyl-CoA  (cytosol)
   Genes: ERR2230086.contigs.RAST.CDS.753

8. 13-methyl-tetra-decanoyl-ACP[acyl-carrier-protein] transferase, EC 2.3.1.180
   13-methyl-tetra-decanoyl-ACP + CoA <=> acyl carrier protein + fa3coa,Iso-C15:0 CoA Isopentadecanoyl-CoA  (cytosol)
   Genes: ERR2230086.contigs.RAST.CDS.753

9. 12-methyl-tridecanoyl-ACP[acyl-carrier-protein] transferase, EC 2.3.1.180
   12-methyl-tridecanoyl-ACP + CoA <=> acyl carrier protein + fa1coa,Iso-C14:0 CoA Isotetradecanoyl-CoA  (cytosol)
   Genes: ERR2230086.contigs.RAST.CDS.753

10. 3-methylbutanoyl-CoA[acyl-carrier-protein] transferase, EC 2.3.1.180
   acyl carrier protein + Isovaleryl-CoA <=> 3-methylbutanoyl-ACP,isovaleryl-ACP + CoA  (cytosol)
   Genes: ERR2230086.contigs.RAST.CDS.753

11. hexadecanoyl-ACP[acyl-carrier-protein] transferase, EC 2.3.1.180
   CoA + Palmitoyl-ACP (n-C16:0ACP) <=> acyl carrier protein + Palmitoyl-CoA (n-C16:0CoA)  (cytosol)
   Genes: ERR2230086.contigs.RAST.CDS.753

12. stearyl-ACP[acyl-carrier-protein] transferase, EC 2.3.1.180
   CoA + Octadecanoyl-ACP (n-C18:0ACP) <=> acyl carrier protein + Stearoyl-CoA (n-C18:0CoA)  (cytosol)
   Genes: ERR2230086.contigs.RAST.CDS.753

13. tetradecanoyl-ACP[acyl-carrier-protein] transferase, EC 2.3.1.180
   CoA + Myristoyl-ACP (n-C14:0ACP) <=> acyl carrier protein + Tetradecanoyl-CoA (n-C14:0CoA)  (cytosol)
   Genes: ERR2230086.contigs.RAST.CDS.753

14. myristoyl-1-acylglycerol-3-phosphate O-acyltransferase, EC 2.3.1.51
   1-tetradecanoyl-sn-glycerol 3-phosphate + Tetradecanoyl-CoA (n-C14:0CoA) => CoA + 1,2-ditetradecanoyl-sn-glycerol 3-phosphate  (cytosol)
   Genes: ERR2230086.contigs.RAST.CDS.4347

15. CDP-diacylglycerol synthetase (n-C14:0), EC 2.7.7.41
   CTP + H+ + 1,2-ditetradecanoyl-sn-glycerol 3-phosphate => CDP-1,2-ditetradecanoylglycerol + Diphosphate  (cytosol)
   Genes: ERR2230086.contigs.RAST.CDS.2581

16. Phosphatidylserine syntase (n-C14:0), EC 2.7.8.8
   CDP-1,2-ditetradecanoylglycerol + L-serine => CMP + H+ + phosphatidylserine (ditetradecanoyl, n-C14:0)  (cytosol)
   Genes: ERR2230086.contigs.RAST.CDS.705

17. Phosphatidylserine decarboxylase (n-C14:0), EC 4.1.1.65
   H+ + phosphatidylserine (ditetradecanoyl, n-C14:0) => CO2 + phosphatidylethanolamine (ditetradecanoyl, n-C14:0)  (cytosol)
   Genes: ERR2230086.contigs.RAST.CDS.706

18. stearoyl-1-acylglycerol-3-phosphate O-acyltransferase, EC 2.3.1.51
   1-octadecanoyl-sn-glycerol 3-phosphate + Stearoyl-CoA (n-C18:0CoA) => CoA + 1,2-dioctadecanoyl-sn-glycerol 3-phosphate  (cytosol)
   Genes: ERR2230086.contigs.RAST.CDS.4347

19. CDP-diacylglycerol synthetase (n-C18:0), EC 2.7.7.41
   CTP + H+ + 1,2-dioctadecanoyl-sn-glycerol 3-phosphate => CDP-1,2-dioctadecanoylglycerol + Diphosphate  (cytosol)
   Genes: ERR2230086.contigs.RAST.CDS.2581

20. Phosphatidylglycerol synthase (n-C18:0), EC 2.7.8.5
   CDP-1,2-dioctadecanoylglycerol + Glycerol 3-phosphate => CMP + H+ + Phosphatidylglycerophosphate (dioctadecanoyl, n-C18:0)  (cytosol)

21. phosphatidylglycerol phosphate phosphatase (n-C18:0), EC 3.1.3.27
   H2O + Phosphatidylglycerophosphate (dioctadecanoyl, n-C18:0) => Phosphatidylglycerol (dioctadecanoyl, n-C18:0) + phosphate  (cytosol)

22. stearoyl-cardiolipin synthase, EC 2.7.8.-
   2 Phosphatidylglycerol (dioctadecanoyl, n-C18:0) <=> cardiolipin (tetraoctadecanoyl, n-C18:0) + Glycerol  (cytosol)
   Genes: ERR2230086.contigs.RAST.CDS.1079 or ERR2230086.contigs.RAST.CDS.517

23. myristoyl-cardiolipin synthase, EC 2.7.8.-
   2 Phosphatidylglycerol (ditetradecanoyl, n-C14:0) <=> cardiolipin (tetratetradecanoyl, n-C14:0) + Glycerol  (cytosol)
   Genes: ERR2230086.contigs.RAST.CDS.1079 or ERR2230086.contigs.RAST.CDS.517

24. palmitoyl-cardiolipin synthase, EC 2.7.8.-
   2 Phosphatidylglycerol (dihexadecanoyl, n-C16:0) <=> cardiolipin (tetrahexadecanoyl, n-C16:0) + Glycerol  (cytosol)
   Genes: ERR2230086.contigs.RAST.CDS.517 or ERR2230086.contigs.RAST.CDS.1079

25. anteisopentadecanoyl-cardiolipin synthase, EC 2.7.8.-
   2 Phosphatidylglycerol (12-methyl-tetradecanoyl, anteiso-C15) <=> cardiolipin (12-methyl-tetradecanoyl, anteiso-C15) + Glycerol  (cytosol)
   Genes: ERR2230086.contigs.RAST.CDS.517 or ERR2230086.contigs.RAST.CDS.1079

26. anteisoheptadecanoyl-cardiolipin synthase, EC 2.7.8.-
   2 Phosphatidylglycerol (14-methyl-hexadecanoyl, anteiso-C17) <=> cardiolipin (14-methyl-hexadecanoyl, anteiso-C17) + Glycerol  (cytosol)
   Genes: ERR2230086.contigs.RAST.CDS.517 or ERR2230086.contigs.RAST.CDS.1079

27. isotetradecanoyl-cardiolipin synthase, EC 2.7.8.-
   2 Phosphatidylglycerol (12-methyltridecanoyl, iso-C14) <=> cardiolipin (12-methyl-tridecanoyl, iso-C14) + Glycerol  (cytosol)
   Genes: ERR2230086.contigs.RAST.CDS.1079 or ERR2230086.contigs.RAST.CDS.517

28. isopentadecanoyl-cardiolipin synthase, EC 2.7.8.-
   2 Phosphatidylglycerol (13-methyltetradecanoyl, iso-C15) <=> cardiolipin (13-methyl-tetradecanoyl, iso-C15) + Glycerol  (cytosol)
   Genes: ERR2230086.contigs.RAST.CDS.517 or ERR2230086.contigs.RAST.CDS.1079

29. isohexadecanoyl-cardiolipin synthase, EC 2.7.8.-
   2 Phosphatidylglycerol (14-methylpentadecanoyl, iso-C16) <=> cardiolipin (14-methyl-pentadecanoyl, iso-C16) + Glycerol  (cytosol)
   Genes: ERR2230086.contigs.RAST.CDS.1079 or ERR2230086.contigs.RAST.CDS.517

30. isoheptadecanoyl-cardiolipin synthase, EC 2.7.8.-
   2 Phosphatidylglycerol (15-methyl-hexadecanoyl, iso-C17) <=> cardiolipin (15-methyl-hexadecanoyl, iso-C17) + Glycerol  (cytosol)
   Genes: ERR2230086.contigs.RAST.CDS.1079 or ERR2230086.contigs.RAST.CDS.517

31. Phosphatidylserine syntase (n-C18:0), EC 2.7.8.8
   CDP-1,2-dioctadecanoylglycerol + L-serine => CMP + H+ + phosphatidylserine (dioctadecanoyl, n-C18:0)  (cytosol)
   Genes: ERR2230086.contigs.RAST.CDS.705

32. Phosphatidylserine decarboxylase (n-C18:0), EC 4.1.1.65
   H+ + phosphatidylserine (dioctadecanoyl, n-C18:0) => CO2 + phosphatidylethanolamine (dioctadecanoyl, n-C18:0)  (cytosol)
   Genes: ERR2230086.contigs.RAST.CDS.706

33. palmitoyl-1-acylglycerol-3-phosphate O-acyltransferase, EC 2.3.1.51
   1-hexadecanoyl-sn-glycerol 3-phosphate + Palmitoyl-CoA (n-C16:0CoA) => CoA + 1,2-dihexadecanoyl-sn-glycerol 3-phosphate  (cytosol)
   Genes: ERR2230086.contigs.RAST.CDS.4347

34. CDP-diacylglycerol synthetase (n-C16:0), EC 2.7.7.41
   CTP + H+ + 1,2-dihexadecanoyl-sn-glycerol 3-phosphate => CDP-1,2-dihexadecanoylglycerol + Diphosphate  (cytosol)
   Genes: ERR2230086.contigs.RAST.CDS.2581

35. Phosphatidylserine syntase (n-C16:0), EC 2.7.8.8
   CDP-1,2-dihexadecanoylglycerol + L-serine => CMP + H+ + phosphatidylserine (dihexadecanoyl, n-C16:0)  (cytosol)
   Genes: ERR2230086.contigs.RAST.CDS.705

36. Phosphatidylserine decarboxylase (n-C16:0), EC 4.1.1.65
   H+ + phosphatidylserine (dihexadecanoyl, n-C16:0) => CO2 + phosphatidylethanolamine (dihexadecanoyl, n-C16:0)  (cytosol)
   Genes: ERR2230086.contigs.RAST.CDS.706

37. isotetradecanoyl-1-acylglycerol-3-phosphate O-acyltransferase, EC 2.3.1.51
   1-isotetradecanoyl-sn-glycerol 3-phosphate (12-methyl-tridecanoyl, iso-C14) + fa1coa,Iso-C14:0 CoA Isotetradecanoyl-CoA => CoA + H+ + 1,2-diisotetradecanoyl-sn-glycerol 3-phosphate (12-methyl-tridecanoyl, iso-C14)  (cytosol)
   Genes: ERR2230086.contigs.RAST.CDS.4347

38. isotetradecanoyl-phosphatidate cytidylyltransferase, EC 2.7.7.41
   CTP + H+ + 1,2-diisotetradecanoyl-sn-glycerol 3-phosphate (12-methyl-tridecanoyl, iso-C14) => CDP-1,2-diisotetradecanoylglycerol (12-methyl-tridecanoyl, iso-C14) + Diphosphate  (cytosol)
   Genes: ERR2230086.contigs.RAST.CDS.2581

39. isotetradecanoyl-CDPdiacylglycerol-serine O-phosphatidyltransferase, EC 2.7.8.8
   CDP-1,2-diisotetradecanoylglycerol (12-methyl-tridecanoyl, iso-C14) + L-serine => CMP + H+ + Phosphatidylserine (12-methyl-tridecanoyl, iso-C14)  (cytosol)
   Genes: ERR2230086.contigs.RAST.CDS.705

40. isotetradecanoyl-phosphatidylserine decarboxylase, EC 4.1.1.65
   H+ + Phosphatidylserine (12-methyl-tridecanoyl, iso-C14) => CO2 + Phosphatidylethanolamine (12-methyl-tridecanoyl, iso-C14)  (cytosol)
   Genes: ERR2230086.contigs.RAST.CDS.706

41. isopentadecanoyl-1-acylglycerol-3-phosphate O-acyltransferase, EC 2.3.1.51
   1-isopentadecanoyl-sn-glycerol 3-phosphate (13-methyl-tetradecanoyl, iso-C15) + fa3coa,Iso-C15:0 CoA Isopentadecanoyl-CoA => CoA + H+ + 1,2-diisopentadecanoyl-sn-glycerol 3-phosphate (13-methyl-tetradecanoyl, iso-C15)  (cytosol)
   Genes: ERR2230086.contigs.RAST.CDS.4347

42. isopentadecanoyl-phosphatidate cytidylyltransferase, EC 2.7.7.41
   CTP + H+ + 1,2-diisopentadecanoyl-sn-glycerol 3-phosphate (13-methyl-tetradecanoyl, iso-C15) => CDP-1,2-diisopentadecanoylglycerol (13-methyl-tetradecanoyl, iso-C15) + Diphosphate  (cytosol)
   Genes: ERR2230086.contigs.RAST.CDS.2581

43. isopentadecanoyl-CDPdiacylglycerol-serine O-phosphatidyltransferase, EC 2.7.8.8
   CDP-1,2-diisopentadecanoylglycerol (13-methyl-tetradecanoyl, iso-C15) + L-serine => CMP + H+ + Phosphatidylserine (13-methyl-tetradecanoyl, iso-C15)  (cytosol)
   Genes: ERR2230086.contigs.RAST.CDS.705

44. isopentadecanoyl-phosphatidylserine decarboxylase, EC 4.1.1.65
   H+ + Phosphatidylserine (13-methyl-tetradecanoyl, iso-C15) => CO2 + Phosphatidylethanolamine (13-methyl-tetradecanoyl, iso-C15)  (cytosol)
   Genes: ERR2230086.contigs.RAST.CDS.706

45. isoheptadecanoyl-1-acylglycerol-3-phosphate O-acyltransferase, EC 2.3.1.51
   1-isoheptadecanoyl-sn-glycerol 3-phosphate (15-methyl-hexadecanoyl, iso-C17) + fa11coa, Iso-C17:0 CoA Isoheptadecanoyl-CoA => CoA + 1,2-diisoheptadecanoyl-sn-glycerol 3-phosphate (15-methyl-hexadecanoyl, iso-C17)  (cytosol)
   Genes: ERR2230086.contigs.RAST.CDS.4347

46. isoheptadecanoyl-phosphatidate cytidylyltransferase, EC 2.7.7.41
   CTP + H+ + 1,2-diisoheptadecanoyl-sn-glycerol 3-phosphate (15-methyl-hexadecanoyl, iso-C17) => CDP-1,2-diisoheptadecanoylglycerol (15-methyl-hexadecanoyl, iso-C17) + Diphosphate  (cytosol)
   Genes: ERR2230086.contigs.RAST.CDS.2581

47. isoheptadecanoyl-CDPdiacylglycerolsn-glycerol-3-phosphate 3-phosphatidyltransferase, EC 2.7.8.5
   CDP-1,2-diisoheptadecanoylglycerol (15-methyl-hexadecanoyl, iso-C17) + Glycerol 3-phosphate => CMP + H+ + Phosphatidylglycerophosphate (15-methyl-hexadecanoyl, iso-C17)  (cytosol)

48. isoheptadecanoyl-Phosphatidylglycerophosphate phosphohydrolase, EC 3.1.3.27
   H2O + Phosphatidylglycerophosphate (15-methyl-hexadecanoyl, iso-C17) => Phosphatidylglycerol (15-methyl-hexadecanoyl, iso-C17) + phosphate  (cytosol)

49. isoheptadecanoyl-CDPdiacylglycerol-serine O-phosphatidyltransferase, EC 2.7.8.8
   CDP-1,2-diisoheptadecanoylglycerol (15-methyl-hexadecanoyl, iso-C17) + L-serine => CMP + H+ + Phosphatidylserine (15-methyl-hexadecanoyl, iso-C17)  (cytosol)
   Genes: ERR2230086.contigs.RAST.CDS.705

50. isoheptadecanoyl-phosphatidylserine decarboxylase, EC 4.1.1.65
   H+ + Phosphatidylserine (15-methyl-hexadecanoyl, iso-C17) => CO2 + Phosphatidylethanolamine (15-methyl-hexadecanoyl, iso-C17)  (cytosol)
   Genes: ERR2230086.contigs.RAST.CDS.706

51. isoheptadecanoyl-glycerol-3-phosphate O-acyltransferase, EC 2.3.1.15
   Glycerol 3-phosphate + fa11coa, Iso-C17:0 CoA Isoheptadecanoyl-CoA => 1-isoheptadecanoyl-sn-glycerol 3-phosphate (15-methyl-hexadecanoyl, iso-C17) + CoA  (cytosol)

52. isohexadecanoyl-1-acylglycerol-3-phosphate O-acyltransferase, EC 2.3.1.51
   1-isohexadecanoyl-sn-glycerol 3-phosphate (14-methyl-pentadecanoyl, iso-C16) + fa6coa,Iso-C16:0 CoA Isohexadecanoyl-CoA => CoA + H+ + 1,2-diisohexadecanoyl-sn-glycerol 3-phosphate (14-methyl-pentadecanoyl, iso-C16)  (cytosol)
   Genes: ERR2230086.contigs.RAST.CDS.4347

53. isohexadecanoyl-phosphatidate cytidylyltransferase, EC 2.7.7.41
   CTP + H+ + 1,2-diisohexadecanoyl-sn-glycerol 3-phosphate (14-methyl-pentadecanoyl, iso-C16) => CDP-1,2-diisohexadecanoylglycerol (14-methyl-pentadecanoyl, iso-C16) + Diphosphate  (cytosol)
   Genes: ERR2230086.contigs.RAST.CDS.2581

54. isohexadecanoyl-CDPdiacylglycerol-serine O-phosphatidyltransferase, EC 2.7.8.8
   CDP-1,2-diisohexadecanoylglycerol (14-methyl-pentadecanoyl, iso-C16) + L-serine => CMP + H+ + Phosphatidylserine (14-methyl-pentadecanoyl, iso-C16)  (cytosol)
   Genes: ERR2230086.contigs.RAST.CDS.705

55. isohexadecanoyl-phosphatidylserine decarboxylase, EC 4.1.1.65
   H+ + Phosphatidylserine (14-methyl-pentadecanoyl, iso-C16) => CO2 + Phosphatidylethanolamine (14-methyl-pentadecanoyl, iso-C16)  (cytosol)
   Genes: ERR2230086.contigs.RAST.CDS.706

56. anteisopentadecanoyl-1-acylglycerol-3-phosphate O-acyltransferase, EC 2.3.1.51
   1-anteisopentadecanoyl-sn-glycerol 3-phosphate (12-methyl-tetradecanoyl, anteiso-C15) + fa4coa,Anteiso-C15:0 CoA Anteisopentadecanoyl-CoA => CoA + H+ + 1,2-dianteisopentadecanoyl-sn-glycerol 3-phosphate (12-methyl-tetradecanoyl, anteiso-C15)  (cytosol)
   Genes: ERR2230086.contigs.RAST.CDS.4347

57. anteisopentadecanoyl-phosphatidate cytidylyltransferase, EC 2.7.7.41
   CTP + H+ + 1,2-dianteisopentadecanoyl-sn-glycerol 3-phosphate (12-methyl-tetradecanoyl, anteiso-C15) => CDP-1,2-dianteisopentadecanoylglycerol (12-methyl-tetradecanoyl, anteiso-C15) + Diphosphate  (cytosol)
   Genes: ERR2230086.contigs.RAST.CDS.2581

58. anteisopentadecanoyl-CDPdiacylglycerol-serine O-phosphatidyltransferase, EC 2.7.8.8
   CDP-1,2-dianteisopentadecanoylglycerol (12-methyl-tetradecanoyl, anteiso-C15) + L-serine => CMP + H+ + Phosphatidylserine (12-methyl-tetradecanoyl, anteiso-C15)  (cytosol)
   Genes: ERR2230086.contigs.RAST.CDS.705

59. anteisopentadecanoyl-phosphatidylserine decarboxylase, EC 4.1.1.65
   H+ + Phosphatidylserine (12-methyl-tetradecanoyl, anteiso-C15) => CO2 + Phosphatidylethanolamine (12-methyl-tetradecanoyl, anteiso-C15)  (cytosol)
   Genes: ERR2230086.contigs.RAST.CDS.706

60. anteisoheptadecanoyl-1-acylglycerol-3-phosphate O-acyltransferase, EC 2.3.1.51
   1-anteisoheptadecanoyl-sn-glycerol 3-phosphate (14-methyl-hexadecanoyl, anteiso-C17) + fa12coa,Anteiso-C17:0 CoA Anteisoheptadecanoyl-CoA => CoA + 1,2-dianteisoheptadecanoyl-sn-glycerol 3-phosphate (14-methyl-hexadecanoyl, anteiso-C17)  (cytosol)
   Genes: ERR2230086.contigs.RAST.CDS.4347

61. anteisoheptadecanoyl-phosphatidate cytidylyltransferase, EC 2.7.7.41
   CTP + H+ + 1,2-dianteisoheptadecanoyl-sn-glycerol 3-phosphate (14-methyl-hexadecanoyl, anteiso-C17) => CDP-1,2-dianteisoheptadecanoylglycerol (14-methyl-hexadecanoyl, anteiso-C17) + Diphosphate  (cytosol)
   Genes: ERR2230086.contigs.RAST.CDS.2581

62. anteisoheptadecanoyl-CDPdiacylglycerolsn-glycerol-3-phosphate 3-phosphatidyltransferase, EC 2.7.8.5
   CDP-1,2-dianteisoheptadecanoylglycerol (14-methyl-hexadecanoyl, anteiso-C17) + Glycerol 3-phosphate => CMP + H+ + Phosphatidylglycerophosphate (14-methyl-hexadecanoyl, anteiso-C17)  (cytosol)

63. anteisoheptadecanoyl-Phosphatidylglycerophosphate phosphohydrolase, EC 3.1.3.27
   H2O + Phosphatidylglycerophosphate (14-methyl-hexadecanoyl, anteiso-C17) => Phosphatidylglycerol (14-methyl-hexadecanoyl, anteiso-C17) + phosphate  (cytosol)

64. anteisoheptadecanoyl-CDPdiacylglycerol-serine O-phosphatidyltransferase, EC 2.7.8.8
   CDP-1,2-dianteisoheptadecanoylglycerol (14-methyl-hexadecanoyl, anteiso-C17) + L-serine => CMP + H+ + Phosphatidylserine (14-methyl-hexadecanoyl, anteiso-C17)  (cytosol)
   Genes: ERR2230086.contigs.RAST.CDS.705

65. anteisoheptadecanoyl-phosphatidylserine decarboxylase, EC 4.1.1.65
   H+ + Phosphatidylserine (14-methyl-hexadecanoyl, anteiso-C17) => CO2 + Phosphatidylethanolamine (14-methyl-hexadecanoyl, anteiso-C17)  (cytosol)
   Genes: ERR2230086.contigs.RAST.CDS.706

66. anteisoheptadecanoyl-glycerol-3-phosphate O-acyltransferase, EC 2.3.1.15
   fa12coa,Anteiso-C17:0 CoA Anteisoheptadecanoyl-CoA + Glycerol 3-phosphate => 1-anteisoheptadecanoyl-sn-glycerol 3-phosphate (14-methyl-hexadecanoyl, anteiso-C17) + CoA  (cytosol)

67. CDP-diacylglycerol synthetase (n-C12:0), EC 2.7.7.41
   CTP + H+ + 1,2-didodecanoyl-sn-glycerol 3-phosphate => CDP-1,2-didodecanoylglycerol + Diphosphate  (cytosol)
   Genes: ERR2230086.contigs.RAST.CDS.2581

68. Phosphatidylserine syntase (n-C12:0), EC 2.7.8.8
   CDP-1,2-didodecanoylglycerol + L-serine => CMP + H+ + phosphatidylserine (didodecanoyl, n-C12:0)  (cytosol)
   Genes: ERR2230086.contigs.RAST.CDS.705

69. Phosphatidylserine decarboxylase (n-C12:0), EC 4.1.1.65
   H+ + phosphatidylserine (didodecanoyl, n-C12:0) => CO2 + phosphatidylethanolamine (didodecanoyl, n-C12:0)  (cytosol)
   Genes: ERR2230086.contigs.RAST.CDS.706

70. 1-tetradecanoyl-sn-glycerol 3-phosphate O-acyltransferase (n-C14:0), EC 2.3.1.51
   1-tetradecanoyl-sn-glycerol 3-phosphate + Myristoyl-ACP (n-C14:0ACP) => acyl carrier protein + 1,2-ditetradecanoyl-sn-glycerol 3-phosphate  (cytosol)
   Genes: ERR2230086.contigs.RAST.CDS.4347

71. 1-tetradec-7-enoyl-sn-glycerol 3-phosphate O-acyltransferase (n-C14:1), EC 2.3.1.51
   1-tetradec-7-enoyl-sn-glycerol 3-phosphate + cis-tetradec-7-enoyl-[acyl-carrier protein] (n-C14:1) => acyl carrier protein + 1,2-ditetradec-7-enoyl-sn-glycerol 3-phosphate  (cytosol)
   Genes: ERR2230086.contigs.RAST.CDS.4347

72. CDP-diacylglycerol synthetase (n-C14:1), EC 2.7.7.41
   CTP + H+ + 1,2-ditetradec-7-enoyl-sn-glycerol 3-phosphate => CDP-1,2-ditetradec-7-enoylglycerol + Diphosphate  (cytosol)
   Genes: ERR2230086.contigs.RAST.CDS.2581

73. Phosphatidylserine syntase (n-C14:1), EC 2.7.8.8
   CDP-1,2-ditetradec-7-enoylglycerol + L-serine => CMP + H+ + phosphatidylserine (ditetradec-7-enoyl, n-C14:1)  (cytosol)
   Genes: ERR2230086.contigs.RAST.CDS.705

74. Phosphatidylserine decarboxylase (n-C14:1), EC 4.1.1.65
   H+ + phosphatidylserine (ditetradec-7-enoyl, n-C14:1) => CO2 + phosphatidylethanolamine (ditetradec-7-enoyl, n-C14:1)  (cytosol)
   Genes: ERR2230086.contigs.RAST.CDS.706

75. 1-hexadecanoyl-sn-glycerol 3-phosphate O-acyltransferase (n-C16:0), EC 2.3.1.51
   1-hexadecanoyl-sn-glycerol 3-phosphate + Palmitoyl-ACP (n-C16:0ACP) => acyl carrier protein + 1,2-dihexadecanoyl-sn-glycerol 3-phosphate  (cytosol)
   Genes: ERR2230086.contigs.RAST.CDS.4347

76. 1-hexadec-7-enoyl-sn-glycerol 3-phosphate O-acyltransferase (n-C16:1), EC 2.3.1.51
   1-hexadec-9-enoyl-sn-glycerol 3-phosphate + cis-hexadec-9-enoyl-[acyl-carrier protein] (n-C16:1) => acyl carrier protein + 1,2-dihexadec-9-enoyl-sn-glycerol 3-phosphate  (cytosol)
   Genes: ERR2230086.contigs.RAST.CDS.4347

77. CDP-diacylglycerol synthetase (n-C16:1), EC 2.7.7.41
   CTP + H+ + 1,2-dihexadec-9-enoyl-sn-glycerol 3-phosphate => CDP-1,2-dihexadec-9-enoylglycerol + Diphosphate  (cytosol)
   Genes: ERR2230086.contigs.RAST.CDS.2581

78. Phosphatidylserine syntase (n-C16:1), EC 2.7.8.8
   CDP-1,2-dihexadec-9-enoylglycerol + L-serine => CMP + H+ + phosphatidylserine (dihexadec-9-enoyl, n-C16:1)  (cytosol)
   Genes: ERR2230086.contigs.RAST.CDS.705

79. Phosphatidylserine decarboxylase (n-C16:1), EC 4.1.1.65
   H+ + phosphatidylserine (dihexadec-9-enoyl, n-C16:1) => CO2 + phosphatidylethanolamine (dihexadec-9enoyl, n-C16:1)  (cytosol)
   Genes: ERR2230086.contigs.RAST.CDS.706

80. 1-octadec-7-enoyl-sn-glycerol 3-phosphate O-acyltransferase (n-C18:1), EC 2.3.1.51
   1-octadec-11-enoyl-sn-glycerol 3-phosphate + cis-octadec-11-enoyl-[acyl-carrier protein] (n-C18:1) => acyl carrier protein + 1,2-dioctadec-11-enoyl-sn-glycerol 3-phosphate  (cytosol)
   Genes: ERR2230086.contigs.RAST.CDS.4347

81. CDP-diacylglycerol synthetase (n-C18:1), EC 2.7.7.41
   CTP + H+ + 1,2-dioctadec-11-enoyl-sn-glycerol 3-phosphate => CDP-1,2-dioctadec-11-enoylglycerol + Diphosphate  (cytosol)
   Genes: ERR2230086.contigs.RAST.CDS.2581

82. Phosphatidylserine syntase (n-C18:1), EC 2.7.8.8
   CDP-1,2-dioctadec-11-enoylglycerol + L-serine => CMP + H+ + phosphatidylserine (dioctadec-11-enoyl, n-C18:1)  (cytosol)
   Genes: ERR2230086.contigs.RAST.CDS.705

83. Phosphatidylserine decarboxylase (n-C18:1), EC 4.1.1.65
   H+ + phosphatidylserine (dioctadec-11-enoyl, n-C18:1) => CO2 + phosphatidylethanolamine (dioctadec-11-enoyl, n-C18:1)  (cytosol)
   Genes: ERR2230086.contigs.RAST.CDS.706

84. diacylglycerol kinase (n-C12:0), EC 2.7.1.107
   1,2-Diacyl-sn-glycerol (didodecanoyl, n-C12:0) + ATP => ADP + H+ + 1,2-didodecanoyl-sn-glycerol 3-phosphate  (cytosol)
   Genes: ERR2230086.contigs.RAST.CDS.4007

85. diacylglycerol kinase (n-C14:0), EC 2.7.1.107
   1,2-Diacyl-sn-glycerol (ditetradecanoyl, n-C14:0) + ATP => ADP + H+ + 1,2-ditetradecanoyl-sn-glycerol 3-phosphate  (cytosol)
   Genes: ERR2230086.contigs.RAST.CDS.4007

86. diacylglycerol kinase (n-C14:1), EC 2.7.1.107
   1,2-Diacyl-sn-glycerol (ditetradec-7-enoyl, n-C14:1) + ATP => ADP + H+ + 1,2-ditetradec-7-enoyl-sn-glycerol 3-phosphate  (cytosol)
   Genes: ERR2230086.contigs.RAST.CDS.4007

87. diacylglycerol kinase (n-C16:0), EC 2.7.1.107
   1,2-Diacyl-sn-glycerol (dihexadecanoyl, n-C16:0) + ATP => ADP + H+ + 1,2-dihexadecanoyl-sn-glycerol 3-phosphate  (cytosol)
   Genes: ERR2230086.contigs.RAST.CDS.4007

88. diacylglycerol kinase (n-C16:1), EC 2.7.1.107
   1,2-Diacyl-sn-glycerol (dihexadec-9-enoyl, n-C16:1) + ATP => ADP + H+ + 1,2-dihexadec-9-enoyl-sn-glycerol 3-phosphate  (cytosol)
   Genes: ERR2230086.contigs.RAST.CDS.4007

89. diacylglycerol kinase (n-C18:0), EC 2.7.1.107
   1,2-Diacyl-sn-glycerol (dioctadecanoyl, n-C18:0) + ATP => ADP + H+ + 1,2-dioctadecanoyl-sn-glycerol 3-phosphate  (cytosol)
   Genes: ERR2230086.contigs.RAST.CDS.4007

90. diacylglycerol kinase (n-C18:1), EC 2.7.1.107
   1,2-Diacyl-sn-glycerol (dioctadec-11-enoyl, n-C18:1) + ATP => ADP + H+ + 1,2-dioctadec-11-enoyl-sn-glycerol 3-phosphate  (cytosol)
   Genes: ERR2230086.contigs.RAST.CDS.4007

91. Glycerophosphodiester Phosphodiesterase (Glycerophosphocholine), EC 3.1.4.2, 3.1.4.46
   sn-Glycero-3-phosphocholine + H2O => Choline + Glycerol 3-phosphate + H+  (cytosol)
   Genes: ERR2230086.contigs.RAST.CDS.3225 or ERR2230086.contigs.RAST.CDS.2697

92. glycerol-3-phosphate acyltransferase (C18:0), EC 2.3.1.15
   Glycerol 3-phosphate + Octadecanoyl-ACP (n-C18:0ACP) => 1-octadecanoyl-sn-glycerol 3-phosphate + acyl carrier protein  (cytosol)

93. 1-octadecanoyl-sn-glycerol 3-phosphate O-acyltransferase (n-C18:0), EC 2.3.1.51
   1-octadecanoyl-sn-glycerol 3-phosphate + Octadecanoyl-ACP (n-C18:0ACP) => acyl carrier protein + 1,2-dioctadecanoyl-sn-glycerol 3-phosphate  (cytosol)
   Genes: ERR2230086.contigs.RAST.CDS.4347

94. Glycerol-3-Phosphate Dehydrogenase (NAD), EC 1.1.1.94
   Glycerol 3-phosphate + NAD+ <=> Dihydroxyacetone phosphate + H+ + NADH  (cytosol)
   Genes: ERR2230086.contigs.RAST.CDS.119

95. Alkaline Phosphatase, EC 3.1.3.1
   Dihydroxyacetone phosphate + H2O => glycerone + phosphate  (cytosol)
   Genes: ERR2230086.contigs.RAST.CDS.1882 or ERR2230086.contigs.RAST.CDS.2827

96. glycerol-3-phosphate dehydrogenase (NADP), EC 1.1.1.94
   Glycerol 3-phosphate + NADP+ => Dihydroxyacetone phosphate + H+ + NADPH  (cytosol)
   Genes: ERR2230086.contigs.RAST.CDS.119

97. Glycerophosphodiester phosphodiesterase (Glycerophosphoethanolamine), EC 3.1.4.46
   sn-Glycero-3-phosphoethanolamine + H2O => Ethanolamine + Glycerol 3-phosphate + H+  (cytosol)
   Genes: ERR2230086.contigs.RAST.CDS.3225 or ERR2230086.contigs.RAST.CDS.2697

98. Glycerophosphodiester phosphodiesterase (Glycerophosphoglycerol), EC 3.1.4.46
   Glycerophosphoglycerol + H2O => Glycerol 3-phosphate + Glycerol + H+  (cytosol)
   Genes: ERR2230086.contigs.RAST.CDS.2697 or ERR2230086.contigs.RAST.CDS.3225

99. anteisoheptadecanoyl-Diacylglycerol kinase, EC 2.7.1.107
   1,2-Dianteisoheptadecanoyl-sn-glycerol + ATP => ADP + H+ + 1,2-dianteisoheptadecanoyl-sn-glycerol 3-phosphate (14-methyl-hexadecanoyl, anteiso-C17)  (cytosol)
   Genes: ERR2230086.contigs.RAST.CDS.4007

100. anteisopentadecanoyl-Diacylglycerol kinase, EC 2.7.1.107
   1,2-Dianteisopentadecanoyl-sn-glycerol + ATP => ADP + H+ + 1,2-dianteisopentadecanoyl-sn-glycerol 3-phosphate (12-methyl-tetradecanoyl, anteiso-C15)  (cytosol)
   Genes: ERR2230086.contigs.RAST.CDS.4007

101. isoheptadecanoyl-Diacylglycerol kinase, EC 2.7.1.107
   1,2-Diisoheptadecanoyl-sn-glycerol + ATP => ADP + H+ + 1,2-diisoheptadecanoyl-sn-glycerol 3-phosphate (15-methyl-hexadecanoyl, iso-C17)  (cytosol)
   Genes: ERR2230086.contigs.RAST.CDS.4007

102. isohexadecanoyl-Diacylglycerol kinase, EC 2.7.1.107
   1,2-Diisohexadecanoyl-sn-glycerol + ATP => ADP + H+ + 1,2-diisohexadecanoyl-sn-glycerol 3-phosphate (14-methyl-pentadecanoyl, iso-C16)  (cytosol)
   Genes: ERR2230086.contigs.RAST.CDS.4007

103. isopentadecanoyl-Diacylglycerol kinase, EC 2.7.1.107
   1,2-Diisopentadecanoyl-sn-glycerol + ATP => ADP + H+ + 1,2-diisopentadecanoyl-sn-glycerol 3-phosphate (13-methyl-tetradecanoyl, iso-C15)  (cytosol)
   Genes: ERR2230086.contigs.RAST.CDS.4007

104. isotetradecanoyl-Diacylglycerol kinase, EC 2.7.1.107
   1,2-Diisotetradecanoyl-sn-glycerol + ATP => ADP + H+ + 1,2-diisotetradecanoyl-sn-glycerol 3-phosphate (12-methyl-tridecanoyl, iso-C14)  (cytosol)
   Genes: ERR2230086.contigs.RAST.CDS.4007

Subsystem: Glycerophospholipid metabolism